One subsystem of AGORA2 Escherichia coli KTE20, a genome-scale metabolic model of Escherichia coli KTE20, version 2.01: 13 reactions and 11 genes.

- ATP + pantetheine ⇌ ADP + H+ + Pantetheine 4-phosphate in the cytosol. ATP:Pantothenate 4-Phosphotransferase (EC 2.7.1.33), encoded by 1169339.3.5166_7.peg.
- ATP + H+ + Pantetheine 4-phosphate → Dephospho-CoA + Diphosphate in the cytosol. Phosphopantetheine Adenylyltransferase (Ec 2.7.7.3), encoded by 1169339.3.4732_15.peg.
- ATP + Dephospho-CoA → ADP + CoA + H+ in the cytosol. Dephospho Coenzyme A Kinase (EC 2.7.1.24), encoded by 1169339.3.286_12.peg.
- 2-Dehydropantoate ⇌ 3-methyl-2-oxobutanoate + formaldehyde in the cytosol. 2 dehydropantoate formaldehyde lyase 3 methyl 2 oxobutanoate forming, encoded by WE7_RS10065.
- 3-methyl-2-oxobutanoate + H2O + 5,10-Methylenetetrahydrofolate → 2-Dehydropantoate + 5,6,7,8-Tetrahydrofolate in the cytosol. 3-methyl-2-oxobutanoate hydroxymethyltransferase (EC 2.1.2.11), encoded by 1169339.3.318.peg.
- 2-Dehydropantoate + H+ + NADPH → NADP+ + (R)-Pantoate in the cytosol. 2-dehydropantoate 2-reductase (EC 1.1.1.169), encoded by 1169339.3.657.peg.
- beta-alanine + ATP + (R)-Pantoate → AMP + H+ + (R)-Pantothenate + Diphosphate in the cytosol. pantothenate synthase (EC 6.3.2.1), encoded by 1169339.3.317.peg.
- ATP + (R)-Pantothenate → D-4-Phosphopantothenate + ADP + H+ in the cytosol. Pantothenate Kinase (EC 2.7.1.33), encoded by 1169339.3.5166_7.peg.
- D-4-Phosphopantothenate + ATP + L-cysteine → N-((R)-4-Phosphopantothenoyl)-L-cysteine + AMP + H+ + Diphosphate in the cytosol. Phosphopantothenate-Cysteine Ligase (EC 6.3.2.-, 6.3.2.5), encoded by WE7_RS12275.
- N-((R)-4-Phosphopantothenoyl)-L-cysteine + H+ → CO2 + Pantetheine 4-phosphate in the cytosol. Phosphopantothenoylcysteine Decarboxylase (EC 4.1.1.36), encoded by 1169339.3.4737.peg.
- D-4-Phosphopantothenate + CTP + L-cysteine → N-((R)-4-Phosphopantothenoyl)-L-cysteine + CMP + H+ + Diphosphate in the cytosol. (R)-4-Phosphopantothenate:L-Cysteine Ligase Ec:6.3.2.5, encoded by 1169339.3.4737.peg.
- apoprotein + CoA → acyl carrier protein + H+ + adenosine 3,5-bismonophosphate(4-) in the cytosol. acyl-carrier protein synthase (EC 2.7.8.7), encoded by WE7_RS18200.
- acyl carrier protein + H2O → apoprotein + H+ + Pantetheine 4-phosphate in the cytosol. [acyl-carrier-protein] phosphodiesterase (EC 3.1.4.14), encoded by WE7_RS23205.

Genes: WE7_RS10065, WE7_RS18200, WE7_RS23205, 1169339.3.286_12.peg, 1169339.3.657.peg, 1169339.3.318.peg, 1169339.3.317.peg, 1169339.3.5166_7.peg, 1169339.3.4737.peg, WE7_RS12275, 1169339.3.4732_15.peg

Subsystem: CoA synthesis